Reactions with no subsystem in an organism or community that the file does not name (part 1 of 2)
Subsystem of Rhodoluna (celawson87/reverseEcology), a genome-scale metabolic model of an organism or community that the file does not name. It holds 250 reactions and 73 genes.

1. Lysophospholipase L2 (2-acylglycerophosphoglycerol, n-C18:1) (rxn08851_c), EC 3.1.1.5
   H2O + 2-Acyl-sn-glycero-3-phosphoglycerol octadec-11-enoyl ⇌ H+ + Glycerophosphoglycerol + octadecenoate  (cytosol)
   Genes: Rhodoluna_CDS_1429

2. Lysophospholipase L1 (2-acylglycerophosphoglycerol, n-C16:1) (periplasm) (rxn08814_c), EC 3.1.1.5
   H2O + 1-Acyl-sn-glycero-3-phosphoglycerol hexadec-9-enoyl ⇌ H+ + Glycerophosphoglycerol + hexadecenoate  (cytosol)
   Genes: Rhodoluna_CDS_1429

3. Lysophospholipase L1 (2-acylglycerophosphoglycerol, n-C18:1) (periplasm) (rxn08816_c), EC 3.1.1.5
   H2O + 1-Acyl-sn-glycero-3-phosphoglycerol octadec-11-enoyl ⇌ H+ + Glycerophosphoglycerol + octadecenoate  (cytosol)
   Genes: Rhodoluna_CDS_1429

4. Lysophospholipase L1 (2-acylglycerophosphoglycerol, n-C14:1) (periplasm) (rxn08812_c), EC 3.1.1.5
   H2O + 1-Acyl-sn-glycero-3-phosphoglycerol tetradec-7-enoyl ⇌ H+ + Glycerophosphoglycerol + tetradecenoate  (cytosol)
   Genes: Rhodoluna_CDS_1429

5. Glycerophosphodiester phosphodiesterase (Glycerophosphoglycerol) (rxn08669_c), EC 3.1.4.46
   H2O + Glycerophosphoglycerol → Glycerol-3-phosphate + Glycerol  (cytosol)
   Genes: Rhodoluna_CDS_2529 or Rhodoluna_CDS_2181

6. Lysophospholipase L1 (2-acylglycerophosphotidate, n-C16:1) (periplasm) (rxn08800_c), EC 3.1.1.5
   H2O + 1-hexadec-9-enoyl-sn-glycerol 3-phosphate ⇌ H+ + Glycerol-3-phosphate + hexadecenoate  (cytosol)
   Genes: Rhodoluna_CDS_1429

7. Lysophospholipase L2 (2-acylglycerophosphotidate, n-C18:1) (rxn08823_c), EC 3.1.1.5
   H2O + 2-octadec-11-enoyl-sn-glycerol 3-phosphate ⇌ H+ + Glycerol-3-phosphate + octadecenoate  (cytosol)
   Genes: Rhodoluna_CDS_1429

8. isoheptadecanoyl-CDPdiacylglycerol:sn-glycerol-3-phosphate 3-phosphatidyltransferase (rxn10259_c), EC 2.7.8.5
   Glycerol-3-phosphate + CDP-1,2-diisoheptadecanoylglycerol ⇌ CMP + Diisoheptadecanoylphosphatidylglycerophosphate  (cytosol)
   Genes: Rhodoluna_CDS_1836 or Rhodoluna_CDS_2237

9. Lysophospholipase L2 (2-acylglycerophosphotidate, n-C18:0) (rxn08822_c), EC 3.1.1.5
   H2O + 2-octadecanoyl-sn-glycerol 3-phosphate ⇌ H+ + Glycerol-3-phosphate + ocdca  (cytosol)
   Genes: Rhodoluna_CDS_1429

10. Phosphatidylglycerol synthase (n-C16:0) (rxn09111_c), EC 2.7.8.5
   Glycerol-3-phosphate + CDP-1,2-dihexadecanoylglycerol ⇌ CMP + Phosphatidylglycerophosphate dihexadecanoyl  (cytosol)
   Genes: Rhodoluna_CDS_1836 or Rhodoluna_CDS_2237

11. anteisopentadecanoyl-CDPdiacylglycerol:sn-glycerol-3-phosphate 3-phosphatidyltransferase (rxn10263_c), EC 2.7.8.5
   Glycerol-3-phosphate + CDP-1,2-dianteisopentadecanoylglycerol ⇌ CMP + Dianteisopentadecanoylphosphatidylglycerophosphate  (cytosol)
   Genes: Rhodoluna_CDS_1836 or Rhodoluna_CDS_2237

12. Phosphatidylglycerol synthase (n-C18:1) (rxn09114_c), EC 2.7.8.5
   Glycerol-3-phosphate + CDP-1,2-dioctadec-11-enoylglycerol ⇌ CMP + Phosphatidylglycerophosphate dioctadec-11-enoyl  (cytosol)
   Genes: Rhodoluna_CDS_1836 or Rhodoluna_CDS_2237

13. Lysophospholipase L2 (2-acylglycerophosphotidate, n-C12:0) (rxn08817_c), EC 3.1.1.5
   H2O + 2-dodecanoyl-sn-glycerol 3-phosphate ⇌ H+ + Glycerol-3-phosphate + ddca  (cytosol)
   Genes: Rhodoluna_CDS_1429

14. Lysophospholipase L1 (2-acylglycerophosphotidate, n-C16:0) (periplasm) (rxn08799_c), EC 3.1.1.5
   H2O + 1-hexadecanoyl-sn-glycerol 3-phosphate ⇌ H+ + Glycerol-3-phosphate + Palmitate  (cytosol)
   Genes: Rhodoluna_CDS_1429

15. Lysophospholipase L2 (2-acylglycerophosphotidate, n-C16:1) (rxn08821_c), EC 3.1.1.5
   H2O + 2-hexadec-9-enoyl-sn-glycerol 3-phosphate ⇌ H+ + Glycerol-3-phosphate + hexadecenoate  (cytosol)
   Genes: Rhodoluna_CDS_1429

16. Lysophospholipase L1 (2-acylglycerophosphotidate, n-C18:1) (periplasm) (rxn08802_c), EC 3.1.1.5
   H2O + 1-octadec-11-enoyl-sn-glycerol 3-phosphate ⇌ H+ + Glycerol-3-phosphate + octadecenoate  (cytosol)
   Genes: Rhodoluna_CDS_1429

17. Phosphatidylglycerol synthase (n-C14:1) (rxn09110_c), EC 2.7.8.5
   Glycerol-3-phosphate + CDP-1,2-ditetradec-7-enoylglycerol ⇌ CMP + Phosphatidylglycerophosphate ditetradec-7-enoyl  (cytosol)
   Genes: Rhodoluna_CDS_1836 or Rhodoluna_CDS_2237

18. Phosphatidylglycerol synthase (n-C18:0) (rxn09113_c), EC 2.7.8.5
   Glycerol-3-phosphate + CDP-1,2-dioctadecanoylglycerol ⇌ CMP + Phosphatidylglycerophosphate dioctadecanoyl  (cytosol)
   Genes: Rhodoluna_CDS_1836 or Rhodoluna_CDS_2237

19. Lysophospholipase L2 (2-acylglycerophosphotidate, n-C14:0) (rxn08818_c), EC 3.1.1.5
   H2O + 2-tetradecanoyl-sn-glycerol 3-phosphate ⇌ H+ + Glycerol-3-phosphate + Myristic acid  (cytosol)
   Genes: Rhodoluna_CDS_1429

20. isohexadecanoyl-CDPdiacylglycerol:sn-glycerol-3-phosphate 3-phosphatidyltransferase (rxn10264_c), EC 2.7.8.5
   Glycerol-3-phosphate + CDP-1,2-diisohexadecanoylglycerol ⇌ CMP + Diisohexadecanoylphosphatidylglycerophosphate  (cytosol)
   Genes: Rhodoluna_CDS_1836 or Rhodoluna_CDS_2237

21. Phosphatidylglycerol synthase (n-C12:0) (rxn09108_c), EC 2.7.8.5
   Glycerol-3-phosphate + CDP-1,2-didodecanoylglycerol ⇌ CMP + Phosphatidylglycerophosphate didodecanoyl  (cytosol)
   Genes: Rhodoluna_CDS_1836 or Rhodoluna_CDS_2237

22. isotetradecanoyl-CDPdiacylglycerol:sn-glycerol-3-phosphate 3-phosphatidyltransferase (rxn10261_c), EC 2.7.8.5
   Glycerol-3-phosphate + CDP-1,2-diisotetradecanoylglycerol ⇌ CMP + Diisotetradecanoylphosphatidylglycerophosphate  (cytosol)
   Genes: Rhodoluna_CDS_1836 or Rhodoluna_CDS_2237

23. Lysophospholipase L1 (2-acylglycerophosphotidate, n-C12:0) (periplasm) (rxn08796_c), EC 3.1.1.5
   H2O + 1-dodecanoyl-sn-glycerol 3-phosphate ⇌ H+ + Glycerol-3-phosphate + ddca  (cytosol)
   Genes: Rhodoluna_CDS_1429

24. Lysophospholipase L1 (2-acylglycerophosphotidate, n-C18:0) (periplasm) (rxn08801_c), EC 3.1.1.5
   H2O + 1-octadecanoyl-sn-glycerol 3-phosphate ⇌ H+ + Glycerol-3-phosphate + ocdca  (cytosol)
   Genes: Rhodoluna_CDS_1429

25. Lysophospholipase L2 (2-acylglycerophosphotidate, n-C16:0) (rxn08820_c), EC 3.1.1.5
   H2O + 2-hexadecanoyl-sn-glycerol 3-phosphate ⇌ H+ + Glycerol-3-phosphate + Palmitate  (cytosol)
   Genes: Rhodoluna_CDS_1429

26. Phosphatidylglycerol synthase (n-C16:1) (rxn09112_c), EC 2.7.8.5
   Glycerol-3-phosphate + CDP-1,2-dihexadec-9-enoylglycerol ⇌ CMP + Phosphatidylglycerophosphate dihexadec-9-enoyl  (cytosol)
   Genes: Rhodoluna_CDS_1836 or Rhodoluna_CDS_2237

27. Phosphatidylglycerol synthase (n-C14:0) (rxn09109_c), EC 2.7.8.5
   Glycerol-3-phosphate + CDP-1,2-ditetradecanoylglycerol ⇌ CMP + Phosphatidylglycerophosphate ditetradecanoyl  (cytosol)
   Genes: Rhodoluna_CDS_1836 or Rhodoluna_CDS_2237

28. Lysophospholipase L1 (2-acylglycerophosphotidate, n-C14:0) (periplasm) (rxn08797_c), EC 3.1.1.5
   H2O + 1-tetradecanoyl-sn-glycerol 3-phosphate ⇌ H+ + Glycerol-3-phosphate + Myristic acid  (cytosol)
   Genes: Rhodoluna_CDS_1429

29. isopentadecanoyl-CDPdiacylglycerol:sn-glycerol-3-phosphate 3-phosphatidyltransferase (rxn10262_c), EC 2.7.8.5
   Glycerol-3-phosphate + CDP-1,2-diisopentadecanoylglycerol ⇌ CMP + Diisopentadecanoylphosphatidylglycerophosphate  (cytosol)
   Genes: Rhodoluna_CDS_1836 or Rhodoluna_CDS_2237

30. anteisoheptadecanoyl-CDPdiacylglycerol:sn-glycerol-3-phosphate 3-phosphatidyltransferase (rxn10260_c), EC 2.7.8.5
   Glycerol-3-phosphate + CDP-1,2-dianteisoheptadecanoylglycerol ⇌ CMP + Dianteisoheptadecanoylphosphatidylglycerophosphate  (cytosol)
   Genes: Rhodoluna_CDS_1836 or Rhodoluna_CDS_2237

31. Lysophospholipase L1 (2-acylglycerophosphoglycerol, n-C14:0) (periplasm) (rxn08811_c), EC 3.1.1.5
   H2O + 1-Acyl-sn-glycero-3-phosphoglycerol tetradecanoyl ⇌ H+ + Glycerophosphoglycerol + Myristic acid  (cytosol)
   Genes: Rhodoluna_CDS_1429

32. Lysophospholipase L1 (2-acylglycerophosphoglycerol, n-C18:0) (periplasm) (rxn08815_c), EC 3.1.1.5
   H2O + 1-Acyl-sn-glycero-3-phosphoglycerol octadecanoyl ⇌ H+ + ocdca + Glycerophosphoglycerol  (cytosol)
   Genes: Rhodoluna_CDS_1429

33. Lysophospholipase L1 (2-acylglycerophosphoethanolamine, n-C18:0) (periplasm) (rxn08808_c), EC 3.1.1.5
   H2O + 2-Acyl-sn-glycero-3-phosphoethanolamine (n-C18:0) ⇌ H+ + Glycerophosphoethanolamine + ocdca  (cytosol)
   Genes: Rhodoluna_CDS_1429

34. Lysophospholipase L1 (2-acylglycerophosphoethanolamine, n-C16:1) (periplasm) (rxn08807_c), EC 3.1.1.5
   H2O + 1-Acyl-sn-glycero-3-phosphoethanolamine hexadec-9-enoyl ⇌ H+ + Glycerophosphoethanolamine + hexadecenoate  (cytosol)
   Genes: Rhodoluna_CDS_1429

35. Lysophospholipase L1 (2-acylglycerophosphoethanolamine, n-C18:1) (periplasm) (rxn08809_c), EC 3.1.1.5
   H2O + L-2-Lysophosphatidylethanolamine ⇌ H+ + Glycerophosphoethanolamine + octadecenoate  (cytosol)
   Genes: Rhodoluna_CDS_1429

36. Lysophospholipase L2 (2-acylglycerophosphoethanolamine, n-C18:1) (rxn08844_c), EC 3.1.1.5
   H2O + 2-Acyl-sn-glycero-3-phosphoethanolamine octadec-11-enoyl ⇌ H+ + Glycerophosphoethanolamine + octadecenoate  (cytosol)
   Genes: Rhodoluna_CDS_1429

37. Lysophospholipase L1 (2-acylglycerophosphoethanolamine, n-C12:0) (periplasm) (rxn08803_c), EC 3.1.1.5
   H2O + 1-Acyl-sn-glycero-3-phosphoethanolamine dodecanoyl ⇌ H+ + Glycerophosphoethanolamine + ddca  (cytosol)
   Genes: Rhodoluna_CDS_1429

38. Lysophospholipase L1 (2-acylglycerophosphoethanolamine, n-C16:0) (periplasm) (rxn08806_c), EC 3.1.1.5
   H2O + 1-Acyl-sn-glycero-3-phosphoethanolamine hexadecanoyl ⇌ H+ + Palmitate + Glycerophosphoethanolamine  (cytosol)
   Genes: Rhodoluna_CDS_1429

39. Lysophospholipase L2 (2-acylglycerophosphoethanolamine, n-C16:0) (rxn08841_c), EC 3.1.1.5
   H2O + 2-Acyl-sn-glycero-3-phosphoethanolamine (n-C16:0) ⇌ H+ + Palmitate + Glycerophosphoethanolamine  (cytosol)
   Genes: Rhodoluna_CDS_1429

40. Lysophospholipase L2 (2-acylglycerophosphoglycerol, n-C16:0) (rxn08848_c), EC 3.1.1.5
   H2O + 2-Acyl-sn-glycero-3-phosphoglycerol hexadecanoyl ⇌ H+ + Palmitate + Glycerophosphoglycerol  (cytosol)
   Genes: Rhodoluna_CDS_1429

41. Lysophospholipase L1 (2-acylglycerophosphoglycerol, n-C16:0) (periplasm) (rxn08813_c), EC 3.1.1.5
   H2O + 1-Acyl-sn-glycero-3-phosphoglycerol hexadecanoyl ⇌ H+ + Palmitate + Glycerophosphoglycerol  (cytosol)
   Genes: Rhodoluna_CDS_1429

42. Lysophospholipase L2 (2-acylglycerophosphoglycerol, n-C18:0) (rxn08850_c), EC 3.1.1.5
   H2O + 2-Acyl-sn-glycero-3-phosphoglycerol octadecanoyl ⇌ H+ + ocdca + Glycerophosphoglycerol  (cytosol)
   Genes: Rhodoluna_CDS_1429

43. Lysophospholipase L2 (2-acylglycerophosphoethanolamine, n-C18:0) (rxn08843_c), EC 3.1.1.5
   H2O + 2-Acyl-sn-glycero-3-phosphoethanolamine (n-C18:0) ⇌ H+ + Glycerophosphoethanolamine + ocdca  (cytosol)
   Genes: Rhodoluna_CDS_1429

44. Lysophospholipase L2 (2-acylglycerophosphoethanolamine, n-C12:0) (rxn08838_c), EC 3.1.1.5
   H2O + 2-Acyl-sn-glycero-3-phosphoethanolamine dodecanoyl ⇌ H+ + Glycerophosphoethanolamine + ddca  (cytosol)
   Genes: Rhodoluna_CDS_1429

45. Lysophospholipase L2 (2-acylglycerophosphoethanolamine, n-C16:1) (rxn08842_c), EC 3.1.1.5
   H2O + 2-Acyl-sn-glycero-3-phosphoethanolamine hexadec-9-enoyl ⇌ H+ + Glycerophosphoethanolamine + hexadecenoate  (cytosol)
   Genes: Rhodoluna_CDS_1429

46. Lysophospholipase L1 (2-acylglycerophosphoethanolamine, n-C14:1) (periplasm) (rxn08805_c), EC 3.1.1.5
   H2O + 1-Acyl-sn-glycero-3-phosphoethanolamine tetradec-7-enoyl ⇌ H+ + Glycerophosphoethanolamine + tetradecenoate  (cytosol)
   Genes: Rhodoluna_CDS_1429

47. Lysophospholipase L1 (2-acylglycerophosphoethanolamine, n-C14:0) (periplasm) (rxn08804_c), EC 3.1.1.5
   H2O + 1-Acyl-sn-glycero-3-phosphoethanolamine tetradecanoyl ⇌ H+ + Glycerophosphoethanolamine + Myristic acid  (cytosol)
   Genes: Rhodoluna_CDS_1429

48. Lysophospholipase L2 (2-acylglycerophosphoethanolamine, n-C14:0) (rxn08839_c), EC 3.1.1.5
   H2O + 2-Acyl-sn-glycero-3-phosphoethanolamine tetradecanoyl ⇌ H+ + Glycerophosphoethanolamine + Myristic acid  (cytosol)
   Genes: Rhodoluna_CDS_1429

49. Lysophospholipase L2 (2-acylglycerophosphoglycerol, n-C14:0) (rxn08846_c), EC 3.1.1.5
   H2O + 2-Acyl-sn-glycero-3-phosphoglycerol tetradecanoyl ⇌ H+ + Glycerophosphoglycerol + Myristic acid  (cytosol)
   Genes: Rhodoluna_CDS_1429

50. Lysophospholipase L1 (2-acylglycerophosphoglycerol, n-C12:0) (periplasm) (rxn08810_c), EC 3.1.1.5
   H2O + 1-Acyl-sn-glycero-3-phosphoglycerol dodecanoyl ⇌ H+ + ddca + Glycerophosphoglycerol  (cytosol)
   Genes: Rhodoluna_CDS_1429

51. Lysophospholipase L2 (2-acylglycerophosphoglycerol, n-C12:0) (rxn08845_c), EC 3.1.1.5
   H2O + 2-Acyl-sn-glycero-3-phosphoglycerol dodecanoyl ⇌ H+ + ddca + Glycerophosphoglycerol  (cytosol)
   Genes: Rhodoluna_CDS_1429

52. Lysophospholipase L2 (2-acylglycerophosphoglycerol, n-C16:1) (rxn08849_c), EC 3.1.1.5
   H2O + 2-Acyl-sn-glycero-3-phosphoglycerol hexadec-9-enoyl ⇌ H+ + Glycerophosphoglycerol + hexadecenoate  (cytosol)
   Genes: Rhodoluna_CDS_1429

53. fatty-acid--CoA ligase (hexadecenoate), peroxisomal (rxn09450_c)
   ATP + CoA + H+ + hexadecenoate → PPi + AMP + Hexadecenoyl-CoA  (cytosol)
   Genes: Rhodoluna_CDS_2229

54. fatty-acid--CoA ligase (octadecenoate) (rxn09448_c)
   ATP + CoA + H+ + octadecenoate → PPi + AMP + Octadecenoyl-CoA  (cytosol)
   Genes: Rhodoluna_CDS_2229

55. aminopeptidase (rxn12636_c)
   H2O + H+ + met-L-ala-L ⇌ L-Alanine + L-Methionine  (cytosol)
   Genes: (Rhodoluna_CDS_2018 or Rhodoluna_CDS_2562) or Rhodoluna_CDS_2033 or Rhodoluna_CDS_1932

56. aminopeptidase (rxn12644_c)
   H2O + ala-L-Thr-L ⇌ L-Alanine + L-Threonine  (cytosol)
   Genes: Rhodoluna_CDS_1932 or (Rhodoluna_CDS_2018 or Rhodoluna_CDS_2562) or Rhodoluna_CDS_2033

57. aminopeptidase (rxn12640_c)
   H2O + ala-L-glu-L ⇌ L-Glutamate + L-Alanine  (cytosol)
   Genes: Rhodoluna_CDS_1932 or (Rhodoluna_CDS_2018 or Rhodoluna_CDS_2562) or Rhodoluna_CDS_2033

58. aminopeptidase (rxn12634_c)
   H2O + gly-glu-L ⇌ L-Glutamate + Glycine  (cytosol)
   Genes: Rhodoluna_CDS_1932 or (Rhodoluna_CDS_2018 or Rhodoluna_CDS_2562) or Rhodoluna_CDS_2033

59. 4-Hydroxy-L-glutamate:2-oxoglutarate aminotransferase (rxn02339_c), EC 2.6.1.23
   2-Oxoglutarate + 4-Hydroxy-L-glutamate ⇌ L-Glutamate + 4-Hydroxy-2-oxoglutarate  (cytosol)
   Genes: Rhodoluna_CDS_1601 or Rhodoluna_CDS_1716

60. 10-Formyltetrahydrofolate:L-glutamate ligase (ADP-forming) (rxn01210_c), EC 6.3.2.12, 6.3.2.17
   ATP + L-Glutamate + 10-Formyltetrahydrofolate → ADP + Phosphate + H+ + 10-Formyl-THF-L-glutamate  (cytosol)
   Genes: Rhodoluna_CDS_1943 and Rhodoluna_CDS_1943

61. aminopeptidase (rxn12637_c), EC 3.4.13.18
   H2O + gly-asp-L ⇌ Glycine + L-Aspartate  (cytosol)
   Genes: Rhodoluna_CDS_1932 or (Rhodoluna_CDS_2018 or Rhodoluna_CDS_2562) or Rhodoluna_CDS_2033

62. Gly-Cys aminopeptidase (rxn12844_c), EC 3.4.11.2
   H2O + Gly-Cys ⇌ Glycine + L-Cysteine  (cytosol)
   Genes: Rhodoluna_CDS_1932 or (Rhodoluna_CDS_2018 or Rhodoluna_CDS_2562) or Rhodoluna_CDS_2033

63. aminopeptidase (rxn12645_c)
   H2O + gly-asn-L ⇌ Glycine + L-Asparagine  (cytosol)
   Genes: Rhodoluna_CDS_1932 or (Rhodoluna_CDS_2018 or Rhodoluna_CDS_2562) or Rhodoluna_CDS_2033

64. Gly-Leu aminopeptidase (rxn12845_c), EC 3.4.11.2
   H2O + Gly-Leu ⇌ Glycine + L-Leucine  (cytosol)
   Genes: Rhodoluna_CDS_1932 or (Rhodoluna_CDS_2018 or Rhodoluna_CDS_2562) or Rhodoluna_CDS_2033

65. aminopeptidase (rxn12641_c), EC 3.4.13.18
   H2O + L-alanylglycine ⇌ Glycine + L-Alanine  (cytosol)
   Genes: Rhodoluna_CDS_1932 or (Rhodoluna_CDS_2018 or Rhodoluna_CDS_2562) or Rhodoluna_CDS_2033

66. aminopeptidase (rxn12646_c), EC 3.4.13.18
   H2O + Gly-Gln ⇌ Glycine + L-Glutamine  (cytosol)
   Genes: Rhodoluna_CDS_1932 or (Rhodoluna_CDS_2018 or Rhodoluna_CDS_2562) or Rhodoluna_CDS_2033

67. Gly-Phe aminopeptidase (rxn12846_c), EC 3.4.11.2
   H2O + Gly-Phe ⇌ Glycine + L-Phenylalanine  (cytosol)
   Genes: Rhodoluna_CDS_1932 or (Rhodoluna_CDS_2018 or Rhodoluna_CDS_2562) or Rhodoluna_CDS_2033

68. Gly-Try aminopeptidase (rxn12847_c), EC 3.4.11.2
   H2O + Gly-Tyr ⇌ Glycine + L-Tyrosine  (cytosol)
   Genes: Rhodoluna_CDS_1932 or (Rhodoluna_CDS_2018 or Rhodoluna_CDS_2562) or Rhodoluna_CDS_2033

69. aminopeptidase (rxn12635_c), EC 3.4.13.18
   H2O + Gly-Met ⇌ Glycine + L-Methionine  (cytosol)
   Genes: Rhodoluna_CDS_1932 or (Rhodoluna_CDS_2018 or Rhodoluna_CDS_2562) or Rhodoluna_CDS_2033

70. thiazole phosphate synthesis (rxn09310_c)
   ATP + L-Tyrosine + L-Cysteine + 1-deoxy-D-xylulose5-phosphate → H2O + CO2 + PPi + AMP + L-Alanine + 4-Methyl-5--2-phosphoethyl-thiazole + 4-Hydroxy-benzylalcohol  (cytosol)
   Genes: unknown genes and (Rhodoluna_CDS_1901 or Rhodoluna_CDS_2442) and unknown genes

71. aminopeptidase (rxn12633_c), EC 3.4.13.18
   H2O + ala-L-asp-L ⇌ L-Alanine + L-Aspartate  (cytosol)
   Genes: Rhodoluna_CDS_1932 or (Rhodoluna_CDS_2018 or Rhodoluna_CDS_2562) or Rhodoluna_CDS_2033

72. aminopeptidase (rxn12642_c), EC 3.4.13.18
   H2O + Ala-His ⇌ L-Alanine + L-Histidine  (cytosol)
   Genes: Rhodoluna_CDS_1932 or (Rhodoluna_CDS_2018 or Rhodoluna_CDS_2562) or Rhodoluna_CDS_2033

73. aminopeptidase (rxn12639_c), EC 3.4.13.18
   H2O + Ala-Gln ⇌ L-Alanine + L-Glutamine  (cytosol)
   Genes: Rhodoluna_CDS_1932 or (Rhodoluna_CDS_2018 or Rhodoluna_CDS_2562) or Rhodoluna_CDS_2033

74. 7-methyl-trans-oct-2-enoyl-ACP:NADP+ oxidoreductase (A-specific) (rxn05391_c), EC 1.3.1.0
   NADPH + H+ + 7-methyl-trans-oct-2-enoyl-ACP → NADP + 7-methyl-octanoyl-ACP  (cytosol)
   Genes: Rhodoluna_CDS_2154

75. 7-methyl-octanoyl-ACP:malonyl-[acyl-carrier-protein] C-acyltransferase (decarboxylating) (rxn05392_c), EC 2.3.1.0
   H+ + Malonyl-acyl-carrierprotein- + 7-methyl-octanoyl-ACP → CO2 + ACP + 9-methyl-3-oxo-decanoyl-ACP  (cytosol)
   Genes: Rhodoluna_CDS_2007 and Rhodoluna_CDS_2005

76. 2-methylpropionyl-CoA:[acyl-carrier-protein] transferase (rxn05408_c), EC 2.3.1.0
   Isobutyryl-CoA + ACP ⇌ CoA + isobutyryl-ACP  (cytosol)
   Genes: Rhodoluna_CDS_2008

77. 2-methylpropionyl-ACP:malonyl-[acyl-carrier-protein] C-acyltransferase (decarboxylating) (rxn05409_c), EC 2.3.1.0
   H+ + Malonyl-acyl-carrierprotein- + isobutyryl-ACP → CO2 + ACP + 4-methyl-3-oxo-pentanoyl-ACP  (cytosol)
   Genes: Rhodoluna_CDS_2007 and Rhodoluna_CDS_2005

78. 13-methyl-tetra-decanoyl-ACP:[acyl-carrier-protein] transferase (rxn05453_c), EC 2.3.1.0
   CoA + 13-methyl-tetra-decanoyl-ACP ⇌ fa3coa + ACP  (cytosol)
   Genes: Rhodoluna_CDS_2008

79. isopentadecanoyl-1-acylglycerol-3-phosphate O-acyltransferase (rxn10217_c), EC 2.3.1.51
   fa3coa + 1-isopentadecanoyl-sn-glycerol 3-phosphate → CoA + 1,2-diisopentadecanoyl-sn-glycerol 3-phosphate  (cytosol)
   Genes: Rhodoluna_CDS_2227 or Rhodoluna_CDS_2409

80. isopentadecanoyl-phosphatidate cytidylyltransferase (rxn10223_c), EC 2.7.7.41
   CTP + 1,2-diisopentadecanoyl-sn-glycerol 3-phosphate ⇌ PPi + CDP-1,2-diisopentadecanoylglycerol  (cytosol)
   Genes: Rhodoluna_CDS_1888

81. 14-methyl-hexa-decanoyl-ACP:[acyl-carrier-protein] transferase (rxn05452_c), EC 2.3.1.0
   CoA + 14-methyl-hexa-decanoyl-ACP ⇌ fa12coa + ACP  (cytosol)
   Genes: Rhodoluna_CDS_2008

82. anteisoheptadecanoyl-1-acylglycerol-3-phosphate O-acyltransferase (rxn10215_c), EC 2.3.1.51
   fa12coa + 1-anteisoheptadecanoyl-sn-glycerol 3-phosphate → CoA + 1,2-dianteisoheptadecanoyl-sn-glycerol 3-phosphate  (cytosol)
   Genes: Rhodoluna_CDS_2227 or Rhodoluna_CDS_2409

83. anteisoheptadecanoyl-phosphatidate cytidylyltransferase (rxn10221_c), EC 2.7.7.41
   CTP + 1,2-dianteisoheptadecanoyl-sn-glycerol 3-phosphate ⇌ PPi + CDP-1,2-dianteisoheptadecanoylglycerol  (cytosol)
   Genes: Rhodoluna_CDS_1888

84. stearyl-ACP:[acyl-carrier-protein] transferase (rxn05459_c), EC 2.3.1.3
   CoA + Octodecanoyl-ACP ⇌ strcoa + ACP  (cytosol)
   Genes: Rhodoluna_CDS_2008

85. stearoyl-1-acylglycerol-3-phosphate O-acyltransferase (rxn10213_c), EC 2.3.1.51
   strcoa + 1-octadecanoyl-sn-glycerol 3-phosphate → CoA + 1,2-dioctadecanoyl-sn-glycerol 3-phosphate  (cytosol)
   Genes: Rhodoluna_CDS_2227 or Rhodoluna_CDS_2409

86. CDP-diacylglycerol synthetase (n-C18:0) (rxn08311_c), EC 2.7.7.41
   CTP + 1,2-dioctadecanoyl-sn-glycerol 3-phosphate ⇌ PPi + CDP-1,2-dioctadecanoylglycerol  (cytosol)
   Genes: Rhodoluna_CDS_1888

87. 3-methylbutanoyl-CoA:[acyl-carrier-protein] transferase (rxn05383_c), EC 2.3.1.0
   Isovaleryl-CoA + ACP ⇌ CoA + isovaleryl-ACP  (cytosol)
   Genes: Rhodoluna_CDS_2008

88. 3-methylbutanoyl-ACP:malonyl-[acyl-carrier-protein] C-acyltransferase (decarboxylating) (rxn05384_c), EC 2.3.1.0
   H+ + Malonyl-acyl-carrierprotein- + isovaleryl-ACP → CO2 + ACP + 5-methyl-3-oxo-hexanoyl-ACP  (cytosol)
   Genes: Rhodoluna_CDS_2007 and Rhodoluna_CDS_2005

89. 14-methyl-pentadecanoyl-ACP:[acyl-carrier-protein] transferase (rxn05456_c), EC 2.3.1.0
   CoA + 14-methyl-pentadecanoyl-ACP ⇌ fa6coa + ACP  (cytosol)
   Genes: Rhodoluna_CDS_2008

90. isohexadecanoyl-1-acylglycerol-3-phosphate O-acyltransferase (rxn10219_c), EC 2.3.1.51
   fa6coa + 1-isohexadecanoyl-sn-glycerol 3-phosphate → CoA + 1,2-diisohexadecanoyl-sn-glycerol 3-phosphate  (cytosol)
   Genes: Rhodoluna_CDS_2227 or Rhodoluna_CDS_2409

91. isohexadecanoyl-phosphatidate cytidylyltransferase (rxn10225_c), EC 2.7.7.41
   CTP + 1,2-diisohexadecanoyl-sn-glycerol 3-phosphate ⇌ PPi + CDP-1,2-diisohexadecanoylglycerol  (cytosol)
   Genes: Rhodoluna_CDS_1888

92. 12-methyl-tridecanoyl-ACP:[acyl-carrier-protein] transferase (rxn05455_c), EC 2.3.1.0
   CoA + 12-methyl-tridecanoyl-ACP ⇌ fa1coa + ACP  (cytosol)
   Genes: Rhodoluna_CDS_2008

93. isotetradecanoyl-1-acylglycerol-3-phosphate O-acyltransferase (rxn10216_c), EC 2.3.1.51
   fa1coa + 1-isotetradecanoyl-sn-glycerol 3-phosphate → CoA + 1,2-diisotetradecanoyl-sn-glycerol 3-phosphate  (cytosol)
   Genes: Rhodoluna_CDS_2227 or Rhodoluna_CDS_2409

94. isotetradecanoyl-phosphatidate cytidylyltransferase (rxn10222_c), EC 2.7.7.41
   CTP + 1,2-diisotetradecanoyl-sn-glycerol 3-phosphate ⇌ PPi + CDP-1,2-diisotetradecanoylglycerol  (cytosol)
   Genes: Rhodoluna_CDS_1888

95. 12-methyl-tetra-decanoyl-ACP:[acyl-carrier-protein] transferase (rxn05451_c), EC 2.3.1.0
   CoA + 12-methyl-tetra-decanoyl-ACP ⇌ fa4coa + ACP  (cytosol)
   Genes: Rhodoluna_CDS_2008

96. anteisopentadecanoyl-1-acylglycerol-3-phosphate O-acyltransferase (rxn10218_c), EC 2.3.1.51
   fa4coa + 1-anteisopentadecanoyl-sn-glycerol 3-phosphate → CoA + 1,2-dianteisopentadecanoyl-sn-glycerol 3-phosphate  (cytosol)
   Genes: Rhodoluna_CDS_2227 or Rhodoluna_CDS_2409

97. anteisopentadecanoyl-phosphatidate cytidylyltransferase (rxn10224_c), EC 2.7.7.41
   CTP + 1,2-dianteisopentadecanoyl-sn-glycerol 3-phosphate ⇌ PPi + CDP-1,2-dianteisopentadecanoylglycerol  (cytosol)
   Genes: Rhodoluna_CDS_1888

98. 2-methylbutanoyl-CoA:[acyl-carrier-protein] transferase (rxn05358_c), EC 2.3.1.0
   2-Methylbutyryl-CoA + ACP ⇌ CoA + 2-methylbutyryl-ACP  (cytosol)
   Genes: Rhodoluna_CDS_2008

99. 4-methyl-3-oxo-hexanoyl-ACP:malonyl-[acyl-carrier-protein] C-acyltransferase (decarboxylating) (rxn05359_c), EC 2.3.1.0
   H+ + Malonyl-acyl-carrierprotein- + 2-methylbutyryl-ACP → CO2 + ACP + 4-methyl-3-oxo-hexanoyl-ACP  (cytosol)
   Genes: Rhodoluna_CDS_2007 and Rhodoluna_CDS_2005

100. tetradecanoyl-ACP:[acyl-carrier-protein] transferase (rxn05457_c)
   CoA + Myristoyl-ACP ⇌ Myristoyl-CoA + ACP  (cytosol)
   Genes: Rhodoluna_CDS_2008

101. myristoyl-1-acylglycerol-3-phosphate O-acyltransferase (rxn10212_c), EC 2.3.1.51
   Myristoyl-CoA + 1-tetradecanoyl-sn-glycerol 3-phosphate → CoA + 1,2-ditetradecanoyl-sn-glycerol 3-phosphate  (cytosol)
   Genes: Rhodoluna_CDS_2227 or Rhodoluna_CDS_2409

102. CDP-diacylglycerol synthetase (n-C14:0) (rxn08307_c), EC 2.7.7.41
   CTP + 1,2-ditetradecanoyl-sn-glycerol 3-phosphate ⇌ PPi + CDP-1,2-ditetradecanoylglycerol  (cytosol)
   Genes: Rhodoluna_CDS_1888

103. 15-methyl-hexa-decanoyl-ACP:[acyl-carrier-protein] transferase (rxn05454_c), EC 2.3.1.0
   CoA + 15-methyl-hexa-decanoyl-ACP ⇌ fa11coa + ACP  (cytosol)
   Genes: Rhodoluna_CDS_2008

104. isoheptadecanoyl-1-acylglycerol-3-phosphate O-acyltransferase (rxn10214_c), EC 2.3.1.51
   fa11coa + 1-isoheptadecanoyl-sn-glycerol 3-phosphate → CoA + 1,2-diisoheptadecanoyl-sn-glycerol 3-phosphate  (cytosol)
   Genes: Rhodoluna_CDS_2227 or Rhodoluna_CDS_2409

105. isoheptadecanoyl-phosphatidate cytidylyltransferase (rxn10220_c), EC 2.7.7.41
   CTP + 1,2-diisoheptadecanoyl-sn-glycerol 3-phosphate ⇌ PPi + CDP-1,2-diisoheptadecanoylglycerol  (cytosol)
   Genes: Rhodoluna_CDS_1888

106. 4-methyl-3-oxo-hexanoyl-ACP:NADP+ oxidoreductase (rxn05360_c), EC 1.1.1.0
   NADPH + H+ + 4-methyl-3-oxo-hexanoyl-ACP ⇌ NADP + 4-methyl-3-hydroxy-hexanoyl-ACP  (cytosol)
   Genes: Rhodoluna_CDS_2153

107. 5-methyl-3-oxo-hexanoyl-ACP:NADP+ oxidoreductase (rxn05385_c), EC 1.1.1.0
   NADPH + H+ + 5-methyl-3-oxo-hexanoyl-ACP ⇌ NADP + 5-methyl-3-hydroxy-hexanoyl-ACP  (cytosol)
   Genes: Rhodoluna_CDS_2153

108. 4-methyl-3-oxo-pentanoyl-ACP:NADP+ oxidoreductase (rxn05410_c), EC 1.1.1.0
   NADPH + H+ + 4-methyl-3-oxo-pentanoyl-ACP ⇌ NADP + 4-methyl-3-hydroxy-pentanoyl-ACP  (cytosol)
   Genes: Rhodoluna_CDS_2153

109. 9-methyl-3-oxo-decanoyl-ACP:NADP+ oxidoreductase (rxn05393_c), EC 1.1.1.0
   NADPH + H+ + 9-methyl-3-oxo-decanoyl-ACP ⇌ NADP + 9-methyl-3-hydroxy-decanoyl-ACP  (cytosol)
   Genes: Rhodoluna_CDS_2153

110. isopentadecanoyl-lipoteichoic acid synthesis (n=24), linked, unsubstituted (rxn10295_c), EC 2.7.8.12
   24 CDPglycerol + Diglucosyl-1,2 diisopentadecanoylglycerol ⇌ 24 CMP + Isopentadecanoyllipoteichoic acid (n=24), linked, unsubstituted  (cytosol)
   Genes: Rhodoluna_CDS_2627

111. isopentadecanoyl-lipoteichoic acid synthesis (n=24), linked, N-acetylglucosamine substituted (rxn10313_c), EC 2.7.8.-
   24 UDP-N-acetylglucosamine + Isopentadecanoyllipoteichoic acid (n=24), linked, unsubstituted ⇌ 24 UDP + Isopentadecanoyllipoteichoic acid (n=24), linked, N-acetyl-D-glucosamine  (cytosol)
   Genes: Rhodoluna_CDS_1781

112. 2-Methylpropanoyl-CoA:oxygen 2,3-oxidoreductase (rxn01923_c), EC 1.3.99.2
   O2 + 2 Isobutyryl-CoA → 2 H2O + 2 Methacrylyl-CoA  (cytosol)
   Genes: Rhodoluna_CDS_2511

113. aldehyde dehydrogenase (glyoxylate, NAD) (rxn05734_c)
   H2O + NAD + Glyoxalate ⇌ NADH + 2 H+ + Oxalate  (cytosol)
   Genes: Rhodoluna_CDS_1457 or Rhodoluna_CDS_1743

114. NCAIR synthetase and NCAIR mutase (rxn05229_c)
   ATP + H2CO3 + AIR → ADP + Phosphate + H+ + 5'-Phosphoribosyl-4-carboxy-5-aminoimidazole  (cytosol)
   Genes: Rhodoluna_CDS_2471 and Rhodoluna_CDS_2472

115. 4-methyl-trans-pent-2-enoyl-ACP:NADP+ oxidoreductase (A-specific) (rxn05412_c), EC 1.3.1.0
   NADPH + H+ + 4-methyl-trans-pent-2-enoyl-ACP → NADP + 4-methyl-pentanoyl-ACP  (cytosol)
   Genes: Rhodoluna_CDS_2154

116. 4-methyl-pentanoyl-ACP:malonyl-[acyl-carrier-protein] C-acyltransferase (decarboxylating) (rxn05413_c), EC 2.3.1.0
   H+ + Malonyl-acyl-carrierprotein- + 4-methyl-pentanoyl-ACP → CO2 + ACP + 6-methyl-3-oxo-heptanoyl-ACP  (cytosol)
   Genes: Rhodoluna_CDS_2007 and Rhodoluna_CDS_2005

117. 6-methyl-3-oxo-heptanoyl-ACP:NADP+ oxidoreductase (rxn05414_c), EC 1.1.1.0
   NADPH + H+ + 6-methyl-3-oxo-heptanoyl-ACP ⇌ NADP + 6-methyl-3-hydroxy-heptanoyl-ACP  (cytosol)
   Genes: Rhodoluna_CDS_2153

118. 3-Oxooctodecanoyl-ACP:malonyl-[acyl-carrier-protein] C-acyltransferase (decarboxylating) (rxn05460_c), EC 2.3.1.0
   H+ + hexadecanoyl-acp + Malonyl-acyl-carrierprotein- → CO2 + ACP + 3-Oxooctodecanoyl-ACP  (cytosol)
   Genes: Rhodoluna_CDS_2007 and Rhodoluna_CDS_2005

119. 3-Hydroxyoctodecanoyl-ACP:NADP+ oxidoreductase (rxn05461_c), EC 1.1.1.0
   NADPH + H+ + 3-Oxooctodecanoyl-ACP ⇌ NADP + 3-Hydroxyoctodecanoyl-ACP  (cytosol)
   Genes: Rhodoluna_CDS_2153

120. Peptidoglycan subunit synthesis (rxn10199_c)
   Undecaprenyl-diphospho-N-acetylmuramoyl--N-acetylglucosamine-L-ala-D-glu-meso-2-6-diaminopimeloyl-D-ala-D-ala + Peptidoglycan polymer (n-1 subunits) ⇌ Bactoprenyl diphosphate + Peptidoglycan polymer (n subunits)  (cytosol)
   Genes: Rhodoluna_CDS_1683

121. D-Glucose-6-phosphate ketol-isomerase (rxn00558_c), EC 5.3.1.9
   D-glucose-6-phosphate ⇌ D-fructose-6-phosphate  (cytosol)
   Genes: Rhodoluna_CDS_2138

122. D-Mannose-6-phosphate ketol-isomerase (rxn00559_c), EC 5.3.1.8
   D-mannose-6-phosphate ⇌ D-fructose-6-phosphate  (cytosol)
   Genes: Rhodoluna_CDS_2466

123. ATP:D-fructose 6-phosphotransferase (rxn00547_c), EC 2.7.1.1, 2.7.1.4
   ATP + D-Fructose ⇌ ADP + D-fructose-6-phosphate  (cytosol)
   Genes: Rhodoluna_CDS_1610

124. 12-methyl-trans-tridec-2-enoyl-ACP:NADP+ oxidoreductase (A-specific) (rxn05428_c), EC 1.3.1.0
   NADPH + H+ + 12-methyl-trans-tridec-2-enoyl-ACP → NADP + 12-methyl-tridecanoyl-ACP  (cytosol)
   Genes: Rhodoluna_CDS_2154

125. 12-methyl-tridecanoyl-ACP:malonyl-[acyl-carrier-protein] C-acyltransferase (decarboxylating) (rxn05429_c), EC 2.3.1.0
   H+ + Malonyl-acyl-carrierprotein- + 12-methyl-tridecanoyl-ACP → CO2 + ACP + 14-methyl-3-oxo-pentadecanoyl-ACP  (cytosol)
   Genes: Rhodoluna_CDS_2007 and Rhodoluna_CDS_2005

126. 14-methyl-3-oxo-pentadecanoyl-ACP:NADP+ oxidoreductase (rxn05430_c), EC 1.1.1.0
   NADPH + H+ + 14-methyl-3-oxo-pentadecanoyl-ACP ⇌ NADP + 14-methyl-3-hydroxy-pentadecanoyl-ACP  (cytosol)
   Genes: Rhodoluna_CDS_2153